Leptolyngbya_sp.O-77 (paromita98/RECONSTRUCTION-OF-GENOME-SCALE-METABOLIC-MODEL): linoleate biosynthesis II (animals)
Organism: an organism or community that the file does not name
33 reactions and 1 gene.

- ATP + CoA + Butyrate → PPi + H+ + AMP + Butyryl-CoA in the cytosol. Butanoate:CoA ligase (AMP-forming) (EC 6.2.1.2, 6.2.1.3), encoded by NZ_AP017367_1_2399742_2401505.
- ATP + CoA + Palmitate → PPi + H+ + AMP + Palmitoyl-CoA in the cytosol. Palmitate:CoA ligase (AMP-forming) (EC 6.2.1.2, 6.2.1.3), encoded by NZ_AP017367_1_2399742_2401505.
- ATP + CoA + fa1 → PPi + AMP + fa1coa in the cytosol. FACOAL140(ISO) (EC 6.2.1.2, 6.2.1.3), encoded by NZ_AP017367_1_2399742_2401505.
- ATP + CoA + fa4 → PPi + AMP + fa4coa in the cytosol. FACOAL150(anteiso) (EC 6.2.1.2, 6.2.1.3), encoded by NZ_AP017367_1_2399742_2401505.
- ATP + CoA + fa3 → PPi + AMP + fa3coa in the cytosol. FACOAL150(ISO) (EC 6.2.1.2, 6.2.1.3), encoded by NZ_AP017367_1_2399742_2401505.
- ATP + CoA + fa6 → PPi + AMP + fa6coa in the cytosol. FACOAL160(ISO) (EC 6.2.1.2, 6.2.1.3), encoded by NZ_AP017367_1_2399742_2401505.
- ATP + CoA + fa12 → PPi + AMP + fa12coa in the cytosol. FACOAL170(anteiso) (EC 6.2.1.2, 6.2.1.3), encoded by NZ_AP017367_1_2399742_2401505.
- ATP + CoA + fa11 → PPi + AMP + fa11coa in the cytosol. FACOAL170(ISO) (EC 6.2.1.2, 6.2.1.3), encoded by NZ_AP017367_1_2399742_2401505.
- ATP + CoA + Myristic acid → PPi + H+ + AMP + Myristoyl-CoA in the cytosol. acyl-coenzyme A ligase (EC 6.2.1.2, 6.2.1.3), encoded by NZ_AP017367_1_2399742_2401505.
- ATP [cytosol] + CoA [cytosol] + H+ [extracellular space] + Decanoate [extracellular space] → PPi [cytosol] + 2 H+ [cytosol] + AMP [cytosol] + Decanoyl-CoA [cytosol]. fatty-acid-CoA ligase (decanoate transport via vectoral Co-A coupling) (EC 6.2.1.2, 6.2.1.3), encoded by NZ_AP017367_1_2399742_2401505.
- ATP [cytosol] + CoA [cytosol] + H+ [extracellular space] + ddca [extracellular space] → PPi [cytosol] + 2 H+ [cytosol] + AMP [cytosol] + Lauroyl-CoA [cytosol]. fatty-acid-CoA ligase (dodecanoate transport via vectoral Co-A coupling) (EC 6.2.1.2, 6.2.1.3), encoded by NZ_AP017367_1_2399742_2401505.
- ATP [cytosol] + CoA [cytosol] + H+ [extracellular space] + Myristic acid [extracellular space] → PPi [cytosol] + 2 H+ [cytosol] + AMP [cytosol] + Myristoyl-CoA [cytosol]. fatty-acid-CoA ligase (tetradecanoate transport via vectoral Co-A coupling) (EC 6.2.1.2, 6.2.1.3), encoded by NZ_AP017367_1_2399742_2401505.
- ATP [cytosol] + CoA [cytosol] + H+ [extracellular space] + tetradecenoate [extracellular space] → PPi [cytosol] + H+ [cytosol] + AMP [cytosol] + Tetradecenoyl-CoA [cytosol]. fatty-acid-CoA ligase (tetradecenoate transport via vectoral Co-A coupling) (EC 6.2.1.2, 6.2.1.3), encoded by NZ_AP017367_1_2399742_2401505.
- ATP [cytosol] + CoA [cytosol] + H+ [extracellular space] + Palmitate [extracellular space] → PPi [cytosol] + 2 H+ [cytosol] + AMP [cytosol] + Palmitoyl-CoA [cytosol]. fatty-acid-CoA ligase (hexadecanoate transport via vectoral Co-A coupling) (EC 6.2.1.2, 6.2.1.3), encoded by NZ_AP017367_1_2399742_2401505.
- ATP [cytosol] + CoA [cytosol] + H+ [extracellular space] + hexadecenoate [extracellular space] → PPi [cytosol] + H+ [cytosol] + AMP [cytosol] + Hexadecenoyl-CoA [cytosol]. fatty-acid-CoA ligase (hexadecenoate transport via vectoral Co-A coupling) (EC 6.2.1.2, 6.2.1.3), encoded by NZ_AP017367_1_2399742_2401505.
- ATP [cytosol] + CoA [cytosol] + H+ [extracellular space] + ocdca [extracellular space] → PPi [cytosol] + 2 H+ [cytosol] + AMP [cytosol] + strcoa [cytosol]. fatty-acid-CoA ligase (octadecanoate transport via vectoral Co-A coupling) (EC 6.2.1.2, 6.2.1.3), encoded by NZ_AP017367_1_2399742_2401505.
- ATP [cytosol] + CoA [cytosol] + H+ [extracellular space] + octadecenoate [extracellular space] → PPi [cytosol] + H+ [cytosol] + AMP [cytosol] + Octadecenoyl-CoA [cytosol]. fatty-acid-CoA ligase (octadecenoate transport via vectoral Co-A coupling) (EC 6.2.1.2, 6.2.1.3), encoded by NZ_AP017367_1_2399742_2401505.
- ATP [cytosol] + CoA [cytosol] + H+ [extracellular space] + Hexanoate [extracellular space] → PPi [cytosol] + 2 H+ [cytosol] + AMP [cytosol] + Hexanoyl-CoA [cytosol]. fatty-acid-CoA ligase (hexanoate transport via vectoral Co-A coupling) (EC 6.2.1.2, 6.2.1.3), encoded by NZ_AP017367_1_2399742_2401505.
- ATP [cytosol] + CoA [cytosol] + H+ [extracellular space] + octanoate [extracellular space] → PPi [cytosol] + 2 H+ [cytosol] + AMP [cytosol] + Octanoyl-CoA [cytosol]. fatty-acid-CoA ligase (octanoate transport via vectoral Co-A coupling) (EC 6.2.1.2, 6.2.1.3), encoded by NZ_AP017367_1_2399742_2401505.
- ATP + CoA + octanoate → PPi + H+ + AMP + Octanoyl-CoA in the cytosol. octanoyl-CoA ligase (EC 6.2.1.2, 6.2.1.3), encoded by NZ_AP017367_1_2399742_2401505.
- ATP + CoA + octadecynoate → PPi + AMP + Octadecynoyl-CoA in the cytosol. fatty-acid--CoA ligase (octadecynoate) (EC 6.2.1.2, 6.2.1.3), encoded by NZ_AP017367_1_2399742_2401505.
- ATP + CoA + ocdca → PPi + H+ + AMP + strcoa in the cytosol. acyl-coenzyme A ligase (EC 6.2.1.2, 6.2.1.3), encoded by NZ_AP017367_1_2399742_2401505.
- ATP + CoA + ddca → PPi + H+ + AMP + Lauroyl-CoA in the cytosol. acyl-coenzyme A ligase (EC 6.2.1.2, 6.2.1.3), encoded by NZ_AP017367_1_2399742_2401505.
- ATP + CoA + Decanoate → PPi + H+ + AMP + Decanoyl-CoA in the cytosol. fatty-acid--CoA ligase (decanoate), peroxisomal (EC 6.2.1.2, 6.2.1.3), encoded by NZ_AP017367_1_2399742_2401505.
- ATP + CoA + Fatty acid (Iso-C16:1) ⇌ PPi + H+ + AMP + Iso-C16:1 CoA in the cytosol. fatty-acid--CoA ligase (Iso-C16:1) (EC 6.2.1.2, 6.2.1.3), encoded by NZ_AP017367_1_2399742_2401505.
- ATP + CoA + Fatty acid (Anteiso-C17:1) ⇌ PPi + H+ + AMP + Anteiso-C17:1 CoA in the cytosol. fatty-acid--CoA ligase (anteiso-C17:1) (EC 6.2.1.2, 6.2.1.3), encoded by NZ_AP017367_1_2399742_2401505.
- ATP + CoA + Fatty acid (Iso-C17:1) ⇌ PPi + H+ + AMP + Iso-C17:1 CoA in the cytosol. fatty-acid--CoA ligase (Iso-C17:1) (EC 6.2.1.2, 6.2.1.3), encoded by NZ_AP017367_1_2399742_2401505.
- ATP + CoA + fa1 → PPi + AMP + Iso-C14:0 CoA in the cytosol. fatty-acid--CoA ligase (Iso-C14:0) (EC 6.2.1.2, 6.2.1.3), encoded by NZ_AP017367_1_2399742_2401505.
- ATP + CoA + fa4 → PPi + AMP + Anteiso-C15:0 CoA in the cytosol. fatty-acid--CoA ligase (anteiso-C15:0) (EC 6.2.1.2, 6.2.1.3), encoded by NZ_AP017367_1_2399742_2401505.
- ATP + CoA + fa3 → PPi + AMP + Iso-C15:0 CoA in the cytosol. fatty-acid--CoA ligase (Iso-C15:0) (EC 6.2.1.2, 6.2.1.3), encoded by NZ_AP017367_1_2399742_2401505.
- ATP + CoA + fa6 → PPi + AMP + Iso-C16:0 CoA in the cytosol. fatty-acid--CoA ligase (Iso-C16:0) (EC 6.2.1.2, 6.2.1.3), encoded by NZ_AP017367_1_2399742_2401505.
- ATP + CoA + fa11 → PPi + AMP + Iso-C17:0 CoA in the cytosol. fatty-acid--CoA ligase (Iso-C17:0) (EC 6.2.1.2, 6.2.1.3), encoded by NZ_AP017367_1_2399742_2401505.
- ATP + CoA + Oleate → PPi + H+ + AMP + cis-octadec-9-enoyl-coa in the cytosol. acyl coa transferase (c18:1(c9)) (EC 6.2.1.2, 6.2.1.3), encoded by NZ_AP017367_1_2399742_2401505.